Nucleotide interconversion in Escherichia coli EC1866
Subsystem of AGORA2 Escherichia coli EC1866, a genome-scale metabolic model of Escherichia coli EC1866, version 2.01. It holds 86 reactions and 72 genes.

1. 2,3-Cyclic UMP 3-nucleotidohydrolase (23PDE2), EC 3.1.4.16
   2,3-cyclic UMP(1-) + Water => 3-UMP(2-) + proton  (cytosol)
   Genes: ECEC1866_RS02200
   MetaNetX MNXR34

2. 2,3-Cyclic CMP 3-nucleotidohydrolase (23PDE4), EC 3.1.4.16
   2,3-Cyclic CMP + Water => 3-cmp + proton  (cytosol)
   Genes: ECEC1866_RS02200
   MetaNetX MNXR35

3. 2,3-Cyclic AMP 3-nucleotidohydrolase (23PDE7), EC 3.1.4.16
   2,3-Cyclic AMP + Water => 3-AMP(2-) + proton  (cytosol)
   Genes: ECEC1866_RS02200
   MetaNetX MNXR36

4. 2,3-Cyclic GMP 3-nucleotidohydrolase (23PDE9), EC 3.1.4.16
   2,3-Cyclic GMP + Water => 3-GMP + proton  (cytosol)
   Genes: ECEC1866_RS02200
   MetaNetX MNXR37

5. Adenylate Kinase (ADK1), EC 2.7.4.3
   AMP + ATP <=> 2 ADP  (cytosol)
   Genes: 1005551.3.343_17.peg
   Rhea 12976; KEGG R00127; MetaNetX MNXR95450

6. Adentylate Kinase (GTP) (ADK3), EC 2.7.4.10, 2.7.4.4
   AMP + GTP <=> ADP + GDP  (cytosol)
   Genes: 1005551.3.343_17.peg
   MetaNetX MNXR95452

7. Adenylate Cyclase (ADNCYC), EC 4.6.1.1
   ATP => 3,5-cyclic AMP(1-) + Diphosphate  (cytosol)
   Genes: (WP_000281680.1 or ECEC1866_RS04100 or ECEC1866_RS08030) or (ECEC1866_RS04100 or ECEC1866_RS08030 or WP_000281680.1)
   Rhea 15392; KEGG R00089; MetaNetX MNXR95444

8. 3, 5-Cyclic-Nucleotide Phosphodiesterase (PDE1), EC 3.1.4.17, 3.1.4.53
   3,5-cyclic AMP(1-) + Water => AMP + proton  (cytosol)
   Genes: ECEC1866_RS08110
   Rhea 25280; KEGG R00191; MetaNetX MNXR95886

9. ADPribose Diphosphatase (ADPRDP), EC 3.6.1.13
   ADPribose + Water => AMP + 2 proton + alpha-D-Ribose 5-phosphate  (cytosol)
   Genes: WP_000917117.1 or ECEC1866_RS08100
   MetaNetX MNXR95480

10. AMP nucleosidase (AMPN), EC 3.2.2.4
   AMP + Water => Adenine + alpha-D-Ribose 5-phosphate  (cytosol)
   Genes: ECEC1866_RS14305 or WP_001060244.1
   MetaNetX MNXR68363

11. adenine deaminase (ADD), EC 3.5.4.2
   Adenine + Water + proton => Hypoxanthine + Ammonium  (cytosol)
   Genes: ECEC1866_RS04755 or WP_001065705.1
   Rhea 23691; KEGG R01244; MetaNetX MNXR95443

12. hypoxanthine dehydrogenase (HXAND), EC 1.17.1.4
   Water + Hypoxanthine + Nicotinamide adenine dinucleotide => proton + Nicotinamide adenine dinucleotide - reduced + Xanthine  (cytosol)
   Genes: ECEC1866_RS24780 or ECEC1866_RS08955 or ECEC1866_RS08950 or ECEC1866_RS08945
   Rhea 24673; KEGG R01768; MetaNetX MNXR100747

13. Purine-Nucleoside Phosphorylase (Xanthosine) (PUNP7), EC 2.4.2.-, 2.4.2.1
   hydrogenphosphate + xanthosine <=> alpha-D-Ribose 1-phosphate + Xanthine  (cytosol)
   Genes: ECEC1866_RS01455 or WP_000224877.1
   Rhea 27641; KEGG R02297; MetaNetX MNXR103349

14. Purine-Nucleoside Phosphorylase (Adenosine) (PUNP1), EC 2.4.2.1
   Adenosine + hydrogenphosphate <=> Adenine + alpha-D-Ribose 1-phosphate  (cytosol)
   Genes: ECEC1866_RS01455 or WP_000224877.1
   Rhea 27645; KEGG R01561; MetaNetX MNXR103343

15. Ap4A hydrolase (AP4AH), EC 3.6.1.41
   P(1),P(4)-bis(5-adenosyl) tetraphosphate(4-) + Water => 2 ADP + 2 proton  (cytosol)
   Genes: ECEC1866_RS01120
   MetaNetX MNXR734

16. 3, 5-Bisphosphate Nucleotidase (BPNT), EC 3.1.3.7, 3.1.3.97
   Water + adenosine 3,5-bismonophosphate(4-) => AMP + hydrogenphosphate  (cytosol)
   Genes: ECEC1866_RS02195
   Rhea 10043; KEGG R00188; MetaNetX MNXR96321

17. 3,5-Cyclic-nucleotide 5-nucleotidohydrolase (CNNH)
   3,5-Cyclic nucleotide + Water <=> Nucleoside 5-phosphate  (cytosol)
   Genes: ECEC1866_RS08110

18. ATPcytidine 5-Phosphotransferase (CYTDK1), EC 2.7.1.213, 2.7.1.48
   ATP + Cytidine => ADP + CMP + proton  (cytosol)
   Genes: ECEC1866_RS13645 or WP_001295424.1 or (ECEC1866_RS09325 or WP_000808390.1)
   Rhea 24677; KEGG R00513; MetaNetX MNXR97041

19. cytidine kinase (GTP) (CYTDK2), EC 2.7.1.213, 2.7.1.48
   Cytidine + GTP => CMP + GDP + proton  (cytosol)
   Genes: ECEC1866_RS13645 or WP_001295424.1 or (ECEC1866_RS09325 or WP_000808390.1)
   Rhea 28165; KEGG R00517; MetaNetX MNXR97042

20. Cytidylate Kinase (CMP) (CYTK1), EC 2.7.4.14, 2.7.4.25
   ATP + CMP <=> ADP + CDP  (cytosol)
   Genes: ECEC1866_RS21465 or WP_000125016.1
   Rhea 11603; KEGG R00512; MetaNetX MNXR97047

21. adenylate kinase (CTP) (ADK5)
   AMP + CTP <=> ADP + CDP  (cytosol)
   Genes: 1005551.3.343_17.peg

22. Nucleoside-Diphosphate Kinase (ATP:CDP) (NDPK3), EC 2.7.4.6
   ATP + CDP <=> ADP + CTP  (cytosol)
   Genes: ECEC1866_RS10605 or WP_000963837.1
   Rhea 25240; KEGG R00570; MetaNetX MNXR101936

23. dCTP deaminase (DCTPD2), EC 3.5.4.13
   CTP + Water + proton => Ammonium + UTP  (cytosol)
   Genes: WP_001234777.1 or ECEC1866_RS13650
   MetaNetX MNXR82167

24. CTP Synthase (NH3) (CTPS1), EC 6.3.4.2
   ATP + Ammonium + UTP => ADP + CTP + 2 proton + hydrogenphosphate  (cytosol)
   Genes: ECEC1866_RS09440 or (WP_000207678.1 or ECEC1866_RS07455)
   Rhea 16600; KEGG R00571; MetaNetX MNXR96944

25. ribonucleoside-triphosphate reductase (CTP) (RNTR3), EC 1.17.4.2
   CTP + Reduced thioredoxin => dCTP + Water + Oxidized thioredoxin  (cytosol)
   Genes: ECEC1866_RS02090
   KEGG R02022; MetaNetX MNXR104076

26. adenylate kinase (dCTP) (ADK8)
   AMP + dCTP <=> ADP + dCDP  (cytosol)
   Genes: 1005551.3.343_17.peg

27. Cytidylate Kinase (dCMP) (CYTK2), EC 2.7.4.13, 2.7.4.14, 2.7.4.25
   ATP + dCMP <=> ADP + dCDP  (cytosol)
   Genes: ECEC1866_RS21465 or WP_000125016.1
   Rhea 25097; KEGG R01665; MetaNetX MNXR97053

28. Nucleoside-Diphosphate Kinase (ATP:dCDP) (NDPK7), EC 2.7.4.6
   ATP + dCDP <=> ADP + dCTP  (cytosol)
   Genes: ECEC1866_RS10605 or WP_000963837.1
   Rhea 27681; KEGG R02326; MetaNetX MNXR101939

29. dCTP deaminase (DCTPD), EC 3.5.4.13
   dCTP + Water + proton => dUTP + Ammonium  (cytosol)
   Genes: WP_001234777.1 or ECEC1866_RS13650
   Rhea 22683; KEGG R02325; MetaNetX MNXR97201

30. adenylate kinase (dUTP) (ADK11)
   AMP + dUTP <=> ADP + dUDP  (cytosol)
   Genes: 1005551.3.343_17.peg

31. Nucleoside-Diphosphate Kinase (ATP:dUDP) (NDPK6), EC 2.7.4.6
   ATP + dUDP <=> ADP + dUTP  (cytosol)
   Genes: ECEC1866_RS10605 or WP_000963837.1
   Rhea 28585; KEGG R02331; MetaNetX MNXR101938

32. ATP:dUMP Phosphotransferase (URIDK3), EC 3.2.1.18
   ATP + dUMP <=> ADP + dUDP  (cytosol)
   Genes: ECEC1866_RS02580 or WP_001301691.1 or ECEC1866_RS05050
   MetaNetX MNXR70065

33. UTPcytidine 5-phosphotransferase (CYTDK4), EC 2.7.1.48
   Cytidine + UTP => CMP + proton + UDP  (cytosol)
   Genes: ECEC1866_RS13645 or WP_001295424.1 or (WP_000808390.1 or ECEC1866_RS09325)
   MetaNetX MNXR73672

34. Nucleoside-Diphosphate Kinase (ATP:UDP) (NDPK2), EC 2.7.4.6
   ATP + UDP <=> ADP + UTP  (cytosol)
   Genes: 1005551.3.3119_16.peg
   Rhea 25101; KEGG R00156; MetaNetX MNXR101935

35. ribonucleoside-triphosphate reductase (UTP) (RNTR4), EC 1.17.4.2
   Reduced thioredoxin + UTP => dUTP + Water + Oxidized thioredoxin  (cytosol)
   Genes: ECEC1866_RS02090
   KEGG R02023; MetaNetX MNXR104079

36. Uridine triphosphate:AMP phosphotransferase (UTPATPT), EC 2.7.4.10
   AMP + UTP <=> ADP + UDP  (cytosol)
   Genes: 1005551.3.343_17.peg
   MetaNetX MNXR73615

37. Ribonucleoside-Diphosphate Reductase (CDP) (RNDR3), EC 1.17.4.1
   CDP + Reduced thioredoxin => dCDP + Water + Oxidized thioredoxin  (cytosol)
   Genes: ECEC1866_RS12425 or (ECEC1866_RS09960 and ECEC1866_RS09965 and ECEC1866_RS09955) or ECEC1866_RS12430
   KEGG R02024; MetaNetX MNXR104064

38. Deoxyguanylate Kinase (dGMP:ATP) (DGK1), EC 2.7.4.12, 2.7.4.13, 2.7.4.8
   ATP + dGMP <=> ADP + dGDP  (cytosol)
   Genes: (ECEC1866_RS05050 or WP_001301691.1 or ECEC1866_RS02580) or (WP_001301691.1 or ECEC1866_RS02580 or ECEC1866_RS05050)
   Rhea 12700; KEGG R02090; MetaNetX MNXR97320

39. adenylate kinase (dGTP) (ADK9)
   AMP + dGTP <=> ADP + dGDP  (cytosol)
   Genes: 1005551.3.343_17.peg

40. Nucleoside-Diphosphate Kinase (ATP:dGDP) (NDPK5), EC 2.7.4.6
   ATP + dGDP <=> ADP + dGTP  (cytosol)
   Genes: ECEC1866_RS10605 or WP_000963837.1
   Rhea 27693; KEGG R01857; MetaNetX MNXR96118

41. Nucleoside triphosphate tripolyhydrolase (NTPTP1), EC 3.1.5.1
   dGTP + Water => Deoxyguanosine + triphosphate(5-)  (cytosol)
   Genes: WP_000057080.1
   MetaNetX MNXR69563

42. adenylate kinase (Inorganic triphosphate) (ADK2), EC 2.7.4.3
   AMP + triphosphate(5-) <=> ADP + Diphosphate  (cytosol)
   Genes: WP_001220233.1 or ECEC1866_RS23785
   MetaNetX MNXR480

43. Deoxyuridine Kinase (ATP:Deoxyuridine) (DURIK1), EC 2.7.1.145, 2.7.1.21
   ATP + Deoxyuridine => ADP + dUMP + proton  (cytosol)
   Genes: (WP_000068079.1 or ECEC1866_RS18510) or WP_001173673.1
   Rhea 28209; KEGG R02099; MetaNetX MNXR97817

44. Thymidylate Synthase (TMDS), EC 2.1.1.45
   dUMP + 5,10-Methylenetetrahydrofolate => 7,8-Dihydrofolate + dTMP  (cytosol)
   Genes: 1005551.3.3430_20.peg
   KEGG R02101; MetaNetX MNXR104889

45. DTMP Kinase (DTMPK), EC 2.7.4.12, 2.7.4.13, 2.7.4.9
   ATP + dTMP => ADP + dTDP  (cytosol)
   Genes: WP_001256997.1 or ECEC1866_RS19680
   Rhea 13520; KEGG R02094; MetaNetX MNXR97804

46. adenylate kinase (dTTP) (ADK10)
   AMP + dTTP <=> ADP + dTDP  (cytosol)
   Genes: 1005551.3.343_17.peg

47. Nucleoside-Diphosphate Kinase (ATP:dTDP) (NDPK4), EC 2.7.4.6
   ATP + dTDP <=> ADP + dTTP  (cytosol)
   Genes: ECEC1866_RS10605 or WP_000963837.1
   Rhea 27685; KEGG R02093; MetaNetX MNXR101937

48. Deoxyuridine Phosphorylase (DURIPP), EC 2.4.2.1, 2.4.2.2, 2.4.2.3, 2.4.2.4
   Deoxyuridine + hydrogenphosphate <=> 2-Deoxy-D-ribose 1-phosphate + uracil  (cytosol)
   Genes: ECEC1866_RS01455 or WP_000224877.1
   Rhea 22827; KEGG R02484; MetaNetX MNXR97818

49. guanosine-5-triphosphate,3-diphosphate diphosphatase (GTPDPDP), EC 3.6.1.40
   Guanosine 3-diphosphate 5-triphosphate + Water => proton + hydrogenphosphate + Guanosine 3,5-bis(diphosphate)  (cytosol)
   Genes: ECEC1866_RS04240 or WP_001295254.1
   MetaNetX MNXR69191

50. guanosine-3,5-bis(diphosphate) 3-diphosphatase (PPGPPDP), EC 3.1.7.2
   Water + Guanosine 3,5-bis(diphosphate) => GDP + Diphosphate  (cytosol)
   Genes: ECEC1866_RS05040 or ECEC1866_RS09420
   MetaNetX MNXR69771

51. Inosine hydrolase (INSH), EC 3.2.2.8
   Water + Inosine => Hypoxanthine + D-ribose  (cytosol)
   Genes: ECEC1866_RS12745 or ECEC1866_RS01230
   MetaNetX MNXR69281

52. Nucleoside-Diphosphate Kinase (ATP:GDP) (NDPK1), EC 2.7.4.6
   ATP + GDP <=> ADP + GTP  (cytosol)
   Genes: ECEC1866_RS10605 or WP_000963837.1
   Rhea 27689; KEGG R00330; MetaNetX MNXR96119

53. Nucleoside-Diphosphate Kinase (ATP:DIDP) (NDPK10), EC 2.7.4.6
   ATP + dIDP <=> ADP + dITP(4-)  (cytosol)
   Genes: WP_000963837.1
   Rhea 30942; KEGG R03530; MetaNetX MNXR101934

54. ATP:nucleoside-phosphate phosphotransferase (NPPH)
   ATP + Nucleoside phosphate <=> ADP + Nucleoside diphosphate  (cytosol)
   Genes: ECEC1866_RS02580 or WP_001301691.1 or ECEC1866_RS05050

55. 5-Nucleotidase (dAMP) (NTD6), EC 3.1.3.5, 3.1.3.89
   dAMP(2-) + Water => 2-deoxyadenosine + hydrogenphosphate  (cytosol)
   Genes: ECEC1866_RS23755
   Rhea 29374; KEGG R02088; MetaNetX MNXR102036

56. Deoxyadenosine Deaminase (DADA), EC 3.5.4.4
   2-deoxyadenosine + Water + proton => Deoxyinosine + Ammonium  (cytosol)
   Genes: ECEC1866_RS16360 or WP_000567512.1
   Rhea 28193; KEGG R02556; MetaNetX MNXR97076

57. 5-Nucleotidase (AMP) (NTD7), EC 3.1.3.5
   AMP + Water => Adenosine + hydrogenphosphate  (cytosol)
   Genes: ECEC1866_RS23755
   Rhea 29378; KEGG R00183; MetaNetX MNXR102037

58. Adenosine Kinase (ADNK1), EC 2.7.1.20, 2.7.1.74
   Adenosine + ATP => ADP + AMP + proton  (cytosol)
   Genes: WP_001269520.1 or ECEC1866_RS00875
   Rhea 20827; KEGG R00185; MetaNetX MNXR95456

59. 5-Nucleotidase (dGMP) (NTD8), EC 3.1.3.5, 3.1.3.89
   dGMP + Water => Deoxyguanosine + hydrogenphosphate  (cytosol)
   Genes: ECEC1866_RS23755
   Rhea 29382; KEGG R01968; MetaNetX MNXR102038

60. 3, 5-Cyclic-Nucleotide Phosphodiesterase (PDE4), EC 3.1.4.17, 3.1.4.35
   3,5-cyclic GMP(1-) + Water => GMP + proton  (cytosol)
   Genes: ECEC1866_RS08110
   Rhea 16960; KEGG R01234; MetaNetX MNXR100078

61. Guanylate Kinase (GMP:ATP) (GK1), EC 2.7.4.8
   ATP + GMP <=> ADP + GDP  (cytosol)
   Genes: (ECEC1866_RS05050 or ECEC1866_RS02580 or WP_001301691.1) or (WP_001301691.1 or ECEC1866_RS02580 or ECEC1866_RS05050)
   Rhea 20783; KEGG R00332; MetaNetX MNXR100144

62. guanylate kinase (GMPdATP) (GK2), EC 2.7.4.8
   dATP + GMP <=> dADP + GDP  (cytosol)
   Genes: ECEC1866_RS05050 or ECEC1866_RS02580 or WP_001301691.1
   MetaNetX MNXR69139

63. adenylate kinase (dATP) (ADK7)
   AMP + dATP <=> ADP + dADP  (cytosol)
   Genes: 1005551.3.343_17.peg

64. Nucleoside-Diphosphate Kinase (ATP:dADP) (NDPK8), EC 2.7.4.6
   ATP + dADP <=> ADP + dATP  (cytosol)
   Genes: ECEC1866_RS10605 or WP_000963837.1
   Rhea 27677; KEGG R01137; MetaNetX MNXR101940

65. ATP:AMP Phosphotransferase Ec:2.7.4.11 (r0345)
   ATP + dAMP(2-) <=> ADP + dADP  (cytosol)
   Genes: WP_001220233.1 or ECEC1866_RS23785
   MetaNetX MNXR68634

66. GMP Reductase (GMPR), EC 1.7.1.7
   GMP + 2 proton + Nicotinamide adenine dinucleotide phosphate - reduced => IMP + Nicotinamide adenine dinucleotide phosphate + Ammonium  (cytosol)
   Genes: 1005551.3.5256.peg
   Rhea 17188; KEGG R01134; MetaNetX MNXR100382

67. Adenylosuccinate Synthase (ADSS), EC 6.3.4.4
   L-aspartate + GTP + IMP => N6-(1,2-Dicarboxyethyl)-AMP + GDP + 2 proton + hydrogenphosphate  (cytosol)
   Genes: 1005551.3.2997.peg
   Rhea 15756; KEGG R01135; MetaNetX MNXR95495

68. IMP Dehydrogenase (IMPD), EC 1.1.1.205
   Water + IMP + Nicotinamide adenine dinucleotide => proton + Nicotinamide adenine dinucleotide - reduced + Xanthosine 5-phosphate  (cytosol)
   Genes: 1005551.3.3107_19.peg
   Rhea 11711; KEGG R01130; MetaNetX MNXR100830

69. GMP Synthase (GMPS2), EC 6.3.5.2
   ATP + L-glutamine + Water + Xanthosine 5-phosphate => AMP + L-glutamate + GMP + 2 proton + Diphosphate  (cytosol)
   Genes: 1005551.3.3108_17.peg
   Rhea 11683; KEGG R01231; MetaNetX MNXR100384

70. 5-Nucleotidase (GMP) (NTD9), EC 3.1.3.5
   GMP + Water => Guanosine + hydrogenphosphate  (cytosol)
   Genes: ECEC1866_RS23755
   Rhea 27717; KEGG R01227; MetaNetX MNXR100381

71. Guanosine ribohydrolase (GNNUC), EC 3.2.2.1
   Guanosine + Water => Guanine + D-ribose  (cytosol)
   Genes: ECEC1866_RS01230 or ECEC1866_RS12745
   MetaNetX MNXR69180

72. guanosine kinase (GSNK), EC 2.7.1.73
   ATP + Guanosine => ADP + GMP + proton  (cytosol)
   Genes: ECEC1866_RS23770
   MetaNetX MNXR2817

73. Guanosine Aminohydrolase (r1384), EC 3.5.4.15
   Guanosine + Water + proton <=> Ammonium + xanthosine  (cytosol)
   Genes: ECEC1866_RS13865
   KEGG R02145; MetaNetX MNXR105466

74. Xanthosine hydrolase (XTSNH), EC 3.2.2.8
   Water + xanthosine => D-ribose + Xanthine  (cytosol)
   Genes: ECEC1866_RS12745 or ECEC1866_RS01230
   MetaNetX MNXR70077

75. 5-Nucleotidase (XMP) (NTD10), EC 3.1.3.5
   Water + Xanthosine 5-phosphate => hydrogenphosphate + xanthosine  (cytosol)
   Genes: ECEC1866_RS23755
   Rhea 28533; KEGG R02719; MetaNetX MNXR102029

76. Ribonucleoside-Diphosphate Reductase (ADP) (RNDR1), EC 1.17.4.1
   ADP + Reduced thioredoxin => dADP + Water + Oxidized thioredoxin  (cytosol)
   Genes: ECEC1866_RS12425 or (ECEC1866_RS09955 and ECEC1866_RS09965 and ECEC1866_RS09960) or ECEC1866_RS12430
   KEGG R02017; MetaNetX MNXR104060

77. Ribonucleoside-Diphosphate Reductase (GDP) (RNDR2), EC 1.17.4.1
   GDP + Reduced thioredoxin => dGDP + Water + Oxidized thioredoxin  (cytosol)
   Genes: ECEC1866_RS12425 or (ECEC1866_RS09960 and ECEC1866_RS09955 and ECEC1866_RS09965) or ECEC1866_RS12430
   KEGG R02019; MetaNetX MNXR104062

78. Ribonucleoside-Diphosphate Reductase (UDP) (RNDR4), EC 1.17.4.1
   Reduced thioredoxin + UDP => dUDP + Water + Oxidized thioredoxin  (cytosol)
   Genes: ECEC1866_RS12425 or (ECEC1866_RS09965 and ECEC1866_RS09955 and ECEC1866_RS09960) or ECEC1866_RS12430
   KEGG R02018; MetaNetX MNXR104066

79. ribonucleoside-triphosphate reductase (ATP) (RNTR1), EC 1.17.4.2
   ATP + Reduced thioredoxin => dATP + Water + Oxidized thioredoxin  (cytosol)
   Genes: ECEC1866_RS02090
   KEGG R02014; MetaNetX MNXR104070

80. ribonucleoside-triphosphate reductase (GTP) (RNTR2), EC 1.17.4.2
   GTP + Reduced thioredoxin => dGTP + Water + Oxidized thioredoxin  (cytosol)
   Genes: ECEC1866_RS02090
   KEGG R02020; MetaNetX MNXR104073

81. Sulfate Adenylyltransferase (SADT), EC 2.7.7.4
   ATP + proton + sulfate => 5-adenylyl sulfate(2-) + Diphosphate  (cytosol)
   Genes: 1005551.3.3346_9.peg or 1005551.3.3347_10.peg
   KEGG R00529; MetaNetX MNXR104240

82. Adenylyl-Sulfate Kinase (ADSK), EC 2.7.1.25
   5-adenylyl sulfate(2-) + ATP => ADP + proton + Phosphoadenosine phosphosulfate  (cytosol)
   Genes: 1005551.3.3345.peg
   Rhea 24155; KEGG R00509; MetaNetX MNXR95159

83. Thymidine Kinase (ATP:Thymidine) (TMDK1), EC 2.7.1.145, 2.7.1.21
   ATP + Thymidine => ADP + dTMP + proton  (cytosol)
   Genes: (WP_000068079.1 or ECEC1866_RS18510) or WP_001173673.1
   KEGG R01567; MetaNetX MNXR104885

84. UMP Kinase (UMPK), EC 2.7.4.14, 2.7.4.22, 2.7.4.4
   ATP + UMP <=> ADP + UDP  (cytosol)
   Genes: (ECEC1866_RS23785 or WP_001220233.1) or (WP_001301691.1 or ECEC1866_RS02580 or ECEC1866_RS05050)
   KEGG R00158; MetaNetX MNXR105118

85. ITPcytidine 5-phosphotransferase (CYTDK3), EC 2.7.4.14
   Cytidine + ITP(3-) => CMP + proton + IDP(3-)  (cytosol)
   Genes: (WP_000125016.1 or ECEC1866_RS21465) or (WP_000808390.1 or ECEC1866_RS09325)
   MetaNetX MNXR73711

86. Nucleoside-Diphosphate Kinase (ATP:IDP) (NDPK9), EC 2.7.4.6
   ATP + IDP(3-) <=> ADP + ITP(3-)  (cytosol)
   Genes: ECEC1866_RS10605 or WP_000963837.1
   Rhea 30350; KEGG R00722; MetaNetX MNXR101941

Genes: ECEC1866_RS02200, ECEC1866_RS04755, WP_001065705.1, 1005551.3.343_17.peg, WP_001220233.1, ECEC1866_RS23785, WP_000281680.1, ECEC1866_RS04100, ECEC1866_RS08030, WP_001269520.1, ECEC1866_RS00875, WP_000917117.1, ECEC1866_RS08100, 1005551.3.3345.peg, 1005551.3.2997.peg, ECEC1866_RS14305, WP_001060244.1, ECEC1866_RS01120, ECEC1866_RS02195, ECEC1866_RS08110, ECEC1866_RS09440, WP_000207678.1, ECEC1866_RS07455, ECEC1866_RS13645, WP_001295424.1, ECEC1866_RS09325, WP_000808390.1, WP_000125016.1, ECEC1866_RS21465, ECEC1866_RS16360, WP_000567512.1, WP_001234777.1, ECEC1866_RS13650, ECEC1866_RS05050, WP_001301691.1, ECEC1866_RS02580, WP_001256997.1, ECEC1866_RS19680, WP_000068079.1, ECEC1866_RS18510, WP_001173673.1, ECEC1866_RS01455, WP_000224877.1, 1005551.3.5256.peg, 1005551.3.3108_17.peg, ECEC1866_RS01230, ECEC1866_RS12745, ECEC1866_RS23770, ECEC1866_RS04240, WP_001295254.1, ECEC1866_RS24780, ECEC1866_RS08955, ECEC1866_RS08950, ECEC1866_RS08945, 1005551.3.3107_19.peg, ECEC1866_RS10605, WP_000963837.1, 1005551.3.3119_16.peg, ECEC1866_RS23755, WP_000057080.1, ECEC1866_RS05040, ECEC1866_RS09420, ECEC1866_RS12425, ECEC1866_RS09955, ECEC1866_RS09965, ECEC1866_RS09960, ECEC1866_RS12430, ECEC1866_RS02090, 1005551.3.3346_9.peg, 1005551.3.3347_10.peg, 1005551.3.3430_20.peg, ECEC1866_RS13865